SRR9274744.asm1 (Gibbons-Lab/2021_microbiome_course_data): genome-scale metabolic model of an organism or community that the file does not name
File SRR9274744.asm1.xml.gz in the GitHub repository Gibbons-Lab/2021_microbiome_course_data.
Description: This model was built with CarveMe version 1.5.1

The model has 2611 reactions, 1598 metabolites and 720 genes. Metabolites by compartment: cytosol 1067, periplasm 277, extracellular space 254.
The model file names no subsystems; reactions are grouped by the subsystem or pathway that their identifiers have in BiGG, VMH, KEGG or MetaCyc, so a group may be only a fragment of its pathway.

Subsystems (reactions, genes):
- Exchange and demand reactions: 248, 0
- Transport, Inner Membrane: 226, 74
- Transport: 143, 89
- Alternate Carbon Metabolism: 140, 104
- Cofactor and Prosthetic Group Biosynthesis: 124, 105
- Nucleotide Salvage Pathway: 116, 64
- Glycerophospholipid metabolism: 102, 13
- Transport, Outer Membrane Porin: 101, 4
- PHAs Metabolism: 94, 3
- Inorganic Ion Transport and Metabolism: 60, 50
- Transport, Outer Membrane: 51, 9
- Reactions with no subsystem: 47, 34
- Transport, extracellular: 46, 32
- Nucleotide Metabolism: 45, 16
- Cell Envelope Biosynthesis: 43, 34
- Arginine and proline metabolism: 41, 25
- Amino Acid Metabolism: 34, 24
- Murein Recycling: 32, 17
- Fatty Acid Metabolism: 30, 11
- Methionine Metabolism: 30, 21
- Glycolysis / Gluconeogenesis: 29, 44
- Purine and Pyrimidine Biosynthesis: 28, 32
- Membrane Lipid Metabolism: 26, 11
- Oxidative Phosphorylation: 25, 31
- Valine, leucine, and isoleucine metabolism: 22, 18
- Tyrosine, Tryptophan, and Phenylalanine Metabolism: 22, 26
- Cofactor and Prosthetic Group Metabolism: 22, 23
- Pyrimidine metabolism: 20, 7
- Folate Metabolism: 19, 21
- Histidine metabolism: 18, 17
- Butanoate metabolism: 17, 17
- Pyruvate metabolism: 17, 23
- Amino acids and related molecules: 17, 11
- Cysteine Metabolism: 16, 24
- Threonine and Lysine Metabolism: 16, 20
- Citric Acid Cycle: 15, 15
- Transport, solvent extrusion: 15, 6
- Pentose phosphate pathway: 15, 19
- Glycine and Serine Metabolism: 13, 17
- Nitrogen metabolism: 12, 9
- Purine metabolism: 11, 7
- Xenobiotic tolerance: 11, 4
- Murein Biosynthesis: 11, 5
- Carbohydrates and related molecules: 10, 6
- ATP-driven transport: 10, 7
- Aromatic Compounds Degradation, Toluene Pathway: 9, 1
- Alanine and Aspartate Metabolism: 9, 15
- Glycine, serine and threonine metabolism: 9, 10
- Nucleotides: 8, 8
- Iron uptake and metabolism: 8, 2
- Polyprenyl Metabolism: 8, 4
- Glutamate metabolism: 8, 16
- Metabolite Repair: 8, 2
- Central Metabolism: 7, 8
- Nucleotides and nucleic acids: 7, 3
- Alternate Carbon, Levulinate Metabolism: 7, 2
- Carbohydrate Metabolism: 7, 5
- Lipids: 7, 7
- Transport of unknown mechanism: 7, 1
- Aromatic Compound degradation: 7, 7
- Alternate Carbon and Nitrogen source, Amines and Polyamines Metabolism: 7, 2
- Starch and sucrose metabolism: 7, 7
- NAD Metabolism: 7, 4
- Valine, leucine and isoleucine degradation: 7, 4
- Fatty acid activation: 7, 7
- Mannan Metabolism: 7, 1
- Fatty Acid Degradation: 6, 8
- Propanoate metabolism: 6, 5
- Vitamins and Cofactor Biosynthesis: 6, 4
- Lipid Metabolism: 6, 3
- Fructose and mannose metabolism: 6, 7
- Galactose metabolism: 6, 5
- Aromatic Compounds Degradation, B Ketoadipate pathway: 5, 0
- Transport, ABC system: 5, 4
- Glyoxylate Metabolism: 5, 4
- 4 hydroxyphenylacetate catabolism: 5, 1
- Lysine biosynthesis: 5, 5
- Methylglyoxal Metabolism: 5, 7
- Energy Production and Conversion: 5, 4
- Redox Metabolism: 5, 6
- Pyrimidine catabolism: 5, 5
- Secondary transporters: 5, 6
- Folate biosynthesis: 5, 3
- Terpenoid backbone biosynthesis: 5, 4
- Xylan Metabolism: 5, 3
- Anaplerotic Reactions: 5, 5
- Selenoamino acid metabolism: 4, 5
- Alginate biosynthesis: 4, 2
- Heavy Metal Tolerance: 4, 1
- Sterol Biosynthesis: 4, 1
- Fatty acid synthesis: 4, 7
- TCA cycle: 4, 8
- Stickland Reaction: 4, 2
- Riboflavin metabolism: 3, 5
- Sulfur metabolism: 3, 4
- Other Amino Acid Metabolism: 3, 2
- Membrane bioenergetics: 3, 4
- Glyoxylate and dicarboxylate metabolism: 3, 6
- One carbon pool by folate: 3, 4
- Inositol phosphate metabolism: 3, 3
- Alternate Carbon: 2, 1
- Pantothenate and CoA biosynthesis: 2, 2
- Ubiquinone and other terpenoid-quinone biosynthesis: 2, 1
- Benzoate degradation: 2, 1
- Aromatic Acid Breakdown: 2, 2
- aminophosphonate metabolism: 2, 2
- Phosphonate and phosphinate metabolism: 2, 2
- Thiamine metabolism: 2, 2
- Coenzymes and prosthetic groups: 2, 2
- Purine metabolism (De novo): 2, 2
- Glycerolipid metabolism: 2, 3
- Tryptophan metabolism: 2, 4
- Phenylalanine, tyrosine and tryptophan biosynthesis: 2, 3
- beta-Alanine metabolism: 2, 2
- Nicotinate and nicotinamide metabolism: 2, 2
- Aromatic Compounds Degradation, Phenylacetyl CoA Catabolom: 2, 1
- Phosphate and sulfur: 2, 0
- Oxidoreduction of electron transfer metabolites: 2, 2
- Cholesterol metabolism: 2, 3
- Putative Transporters: 2, 2
- Glucan Metabolism: 2, 2
- Glutathione metabolism: 2, 2
- Nitrite metabolism: 2, 2
- Tyrosine metabolism: 2, 1
- Amino acid metabolism: Valine, Leucine and Isoleucine biosynthesis: 2, 1
- Channel-type facilitator: 2, 5
- Cell Wall/Membrane/Envelope Metabolism: 2, 2
- Biomass and maintenance functions: 2, 2
- Vitamin B6 metabolism: 2, 1
- Inorganic polyphosphates metabolism: 2, 1
- Aminosugar metabolism: 2, 4
- Urea cycle and metabolism of amino groups: 1, 1
- Cofactor and Prosthetic Group Biosynthesis, Thiamine Metabolism: 1, 0
- PHB byosynthesis: 1, 1
- Pentose and glucuronate interconversions: 1, 1
- Alternate Carbon, Butanediol Metabolism: 1, 1
- Vitamins & Cofactor Biosynthesis: 1, 0
- Amino acid metabolism: Cysteine and Methionine metabolism: 1, 1
- IMP Biosynthesis: 1, 2
- 1 2 Propanediol Catabolism: 1, 2
- Lysine degradation: 1, 0
- Alanine, aspartate and glutamate metabolism: 1, 1
- arsenate detoxification II: 1, 1
- Cell Envelope Biosynthesis, Cellulose Metabolism: 1, 1
- Other function: 1, 1
- Alternate Carbon and Nitrogen source, D Amino acids Metabolism: 1, 0
- Alternate Carbon and Nitrogen source, Ectoine Metabolism: 1, 0
- Pyrimidine Biosynthesis: 1, 1
- Alternate Carbon, Ascorbate and Aldarate Metabolism: 1, 0
- Methionine Salvage: 1, 0
- Energy Metabolism: 1, 2
- Methane metabolism: 1, 2
- Vitamin B12 and protoheme metabolism: 1, 1
- Photorespiration/Glyoxylate Degredation: 1, 1
- Calvin cycle/Pentose phosphate pathway: 1, 0
- Phenylacetyl-CoA pathway: 1, 1
- Teichoic acid biosynthesis: 1, 1
- Sulfite metabolism: 1, 0
- Citrate cycle (TCA cycle): 1, 1
- Fatty acid elongation: 1, 5
- Laminarine Metabolism: 1, 1
- Membrane Metabolism: 1, 1
- Photosynthesis: 1, 1
- Cofactor and Prosthetic Group Biosynthesis, Terpenoid backbone biosynthesis: 1, 1
- Inositol Metabolism: 1, 1
- Cofactor biosynthesis: Folate biosynthesis: 1, 2
- Respiratory chain: 1, 6
- Other: 1, 0
- Porphyrin and chlorophyll metabolism: 1, 1
- Phenylalanine metabolism: 1, 0
- Glyoxylate Biosynthesis: 1, 0
- CoA Biosynthesis: 1, 1
- Translation: 1, 1
- ROS Detoxification: 1, 1
- Glycogen and sucrose metabolism: 1, 1
- FUM transport: 1, 1
- Thiamin Biosynthesis: 1, 1

Biomass reaction Biomass reaction: 0.000223 10-Formyltetrahydrofolate + 0.513689 L-Alanine + 0.000223 S-Adenosyl-L-methionine + 0.295792 L-Arginine + 0.241055 L-Asparagine + 0.241055 L-Aspartate + 54.1248 ATP + 0.005205 Calcium + 0.005205 Chloride + 0.000576 Coenzyme A + 0.0001 Co2+ + 0.133508 CTP + 0.000709 Copper + 0.09158 L-Cysteine + 0.026166 DATP + 0.027017 DCTP + 0.027017 DGTP + 0.026166 DTTP + 0.000223 Flavin adenine dinucleotide oxidized + 0.006715 Fe2+ + 0.007808 Iron (Fe3+) + 0.26316 L-Glutamine + 0.26316 L-Glutamate + 0.612638 Glycine + 0.215096 GTP + 48.6015 H2O + 0.094738 L-Histidine + 0.290529 L-Isoleucine + 0.195193 Potassium + 0.450531 L-Leucine + 0.343161 L-Lysine + 0.153686 L-Methionine + 0.008675 Magnesium + 0.000223 5,10-Methylenetetrahydrofolate + 0.000691 Manganese + 0.0001 Menaquinol 8 + 0.001831 Nicotinamide adenine dinucleotide + 0.000447 Nicotinamide adenine dinucleotide phosphate + 0.185265 L-Phenylalanine + 0.221055 L-Proline + 0.000223 Pyridoxal 5'-phosphate + 0.000223 Riboflavin C17H20N4O6 + 0.215792 L-Serine + 0.004338 Sulfate + 0.000223 5,6,7,8-Tetrahydrofolate + 0.000223 Thiamine diphosphate + 0.253687 L-Threonine + 0.056843 L-Tryptophan + 0.137896 L-Tyrosine + 0.1 Undecaprenyl-diphospho-N-acetylmuramoyl-(N-acetylglucosamine)-L-ala-D-glu-meso-2,6-diaminopimeloyl-D-ala-D-ala + 0.144104 UTP + 0.423162 L-Valine + 0.000341 Zinc => 53.95 ADP + 53.95 H+ + 53.9457 Phosphate + 0.773903 Diphosphate